Aflatoxin biosynthesis in Helicobacter pylori (strain 35A)
Subsystem of Path2Models BMID000000142135, a genome-scale metabolic model of Helicobacter pylori (strain 35A). It holds 1 reaction and 4 genes.
The model assigns no subsystems; reactions are grouped by the KEGG pathway of their KEGG reaction, so a group may be only a fragment of its pathway. Arrows are two-way because the pipeline did not curate directions.

1. Acetyl-CoA:carbon-dioxide ligase (ADP-forming) (MNXR358_i), EC 6.4.1.2
   H(+) + malonyl-CoA(5-) + ADP + phosphate ⇌ acetyl-CoA(4-) + ATP + bicarbonate  (intracellular)
   Genes: HMPREF4655_21043 or HMPREF4655_21183 or HMPREF4655_21274 or HMPREF4655_21275

Genes: HMPREF4655_21043, HMPREF4655_21183, HMPREF4655_21274, HMPREF4655_21275